# Cardiolipin Biosynthesis CL(11:0/11:0/a-13:0/14:0) (SMP0606461)

Organism: Rattus norvegicus
Category: Metabolite Pathway / Metabolic
Propagated by homology from SMP0182693

## Description
Cardiolipin (CL) is an important component of the inner mitochondrial membrane where it constitutes about 20% of the total lipid composition. It is essential for the optimal function of numerous enzymes that are involved in mitochondrial energy metabolism (Wikipedia). Cardiolipin biosynthesis occurs mainly in the mitochondria, but there also exists an alternative synthesis route for CDP-diacylglycerol that takes place in the endoplasmic reticulum. This second route may supplement this pathway. All membrane-localized enzymes are coloured dark green in the image. First, dihydroxyacetone phosphate (or glycerone phosphate) from glycolysis is used by the cytosolic enzyme glycerol-3-phosphate dehydrogenase [NAD(+)] to synthesize sn-glycerol 3-phosphate. Second, the mitochondrial outer membrane enzyme glycerol-3-phosphate acyltransferase esterifies an acyl-group to the sn-1 position of sn-glycerol 3-phosphate to form 1-acyl-sn-glycerol 3-phosphate (lysophosphatidic acid or LPA). Third, the enzyme 1-acyl-sn-glycerol-3-phosphate acyltransferase converts LPA into phosphatidic acid (PA or 1,2-diacyl-sn-glycerol 3-phosphate) by esterifying an acyl-group to the sn-2 position of the glycerol backbone. PA is then transferred to the inner mitochondrial membrane to continue cardiolipin synthesis. Fourth, magnesium-dependent phosphatidate cytidylyltransferase catalyzes the conversion of PA into CDP-diacylglycerol. Fifth, CDP-diacylglycerol--glycerol-3-phosphate 3-phosphatidyltransferase synthesizes phosphatidylglycerophosphate (PGP). Sixth, phosphatidylglycerophosphatase and protein-tyrosine phosphatase dephosphorylates PGP to form phosphatidylglycerol (PG). Last, cardiolipin synthase catalyzes the synthesis of cardiolipin by transferring a phosphatidyl group from a second CDP-diacylglycerol to PG. It requires a divalent metal cation cofactor.

## References
PMID 15057822, PMID 22673903, PMID 15489334, PMID 15632090